# Microbial metabolism in diverse environments - Lactobacillus panisapium
KEGG pathway lpai01120
Organism: Lactobacillus panisapium (Prokaryotes > Bacteria > Bacilli > Lactobacillus)
Genes are placed on KEGG's reference pathway by orthology. The organism may not use every step.
Class: Pathway map

[Pentose phosphate pathway, oxidative phase, glucose-6P => ribulose-5P (module M00006, complete in this genome)]
1. beta-D-Glucose 6-phosphate <=> D-Glucono-1,5-lactone 6-phosphate. beta-D-Glucose 6-phosphate + NADP+ <=> D-Glucono-1,5-lactone 6-phosphate + NADPH + H+ (R02736, EC 1.1.1.363, 1.1.1.49). Catalysed by glucose-6-phosphate 1-dehydrogenase: GYM71_07200. Alternatively: beta-D-Glucose 6-phosphate + NAD+ <=> D-Glucono-1,5-lactone 6-phosphate + NADH + H+ (R10907, EC 1.1.1.363). Catalysed by glucose-6-phosphate 1-dehydrogenase: GYM71_07200.
2. D-Glucono-1,5-lactone 6-phosphate <=> 6-Phospho-D-gluconate. D-Glucono-1,5-lactone 6-phosphate + H2O <=> 6-Phospho-D-gluconate (R02035, EC 3.1.1.31). Catalysed by 6-phosphogluconolactonase: GYM71_03585.
3. 6-Phospho-D-gluconate <=> D-Ribulose 5-phosphate. 6-Phospho-D-gluconate + NADP+ <=> D-Ribulose 5-phosphate + CO2 + NADPH + H+ (R01528, EC 1.1.1.44). Catalysed by 6-phosphogluconate dehydrogenase: gndA (GYM71_10250). Alternatively: 6-Phospho-D-gluconate + NAD+ <=> D-Ribulose 5-phosphate + CO2 + NADH + H+ (R10221, EC 1.1.1.343). Catalysed by 6-phosphogluconate dehydrogenase: gndA.

[Ascorbate degradation, ascorbate => D-xylulose-5P (module M00550, complete in this genome)]
1. Ascorbate <=> L-Ascorbate 6-phosphate. Protein N(pi)-phospho-L-histidine + Ascorbate <=> Protein histidine + L-Ascorbate 6-phosphate (R07671, EC 2.7.1.194). Catalysed by ascorbate PTS system EIIA or EIIAB component: GYM71_01310; ascorbate PTS system EIIB component: GYM71_01265, GYM71_01320, GYM71_08315; ascorbate PTS system EIIC component: GYM71_01270, GYM71_01315, GYM71_08310.
2. L-Ascorbate 6-phosphate <=> 3-Dehydro-L-gulonate 6-phosphate. L-Ascorbate 6-phosphate + H2O <=> 3-Dehydro-L-gulonate 6-phosphate (R07677, EC 3.1.1.-). Catalysed by L-ascorbate 6-phosphate lactonase: ulaG (GYM71_01305).
3. 3-Dehydro-L-gulonate 6-phosphate <=> L-Xylulose 5-phosphate. 3-Dehydro-L-gulonate 6-phosphate + H+ <=> L-Xylulose 5-phosphate + CO2 (R07125, EC 4.1.1.85). Catalysed by 3-dehydro-L-gulonate-6-phosphate decarboxylase: GYM71_01325.
4. L-Xylulose 5-phosphate <=> L-Ribulose 5-phosphate. L-Ribulose 5-phosphate <=> L-Xylulose 5-phosphate (R03244, EC 5.1.3.22). Catalysed by L-ribulose-5-phosphate 3-epimerase: GYM71_00305, GYM71_01330.
5. L-Ribulose 5-phosphate <=> D-Xylulose 5-phosphate (R05850, EC 5.1.3.4). Catalysed by L-ribulose-5-phosphate 4-epimerase: GYM71_00310, GYM71_01335, GYM71_08145.

[Phosphate acetyltransferase-acetate kinase pathway, acetyl-CoA => acetate (module M00579, complete in this genome)]
1. Acetyl-CoA <=> Acetyl phosphate. Acetyl-CoA + Orthophosphate <=> CoA + Acetyl phosphate (R00230, EC 2.3.1.8). Catalysed by phosphate acetyltransferase: pta (GYM71_03885).
2. Acetyl phosphate <=> Acetate. ATP + Acetate <=> ADP + Acetyl phosphate (R00315, EC 2.7.2.1). Catalysed by acetate kinase: GYM71_04070.

[Pentose phosphate pathway (Pentose phosphate cycle) (module M00004, partly present)]
1. beta-D-Glucose 6-phosphate <=> D-Glucono-1,5-lactone 6-phosphate. Reaction R02736 (GYM71_07200), as in step 1 of module M00006. Alternatively: Reaction R10907 (GYM71_07200), as in step 1 of module M00006.
2. D-Glucono-1,5-lactone 6-phosphate <=> 6-Phospho-D-gluconate. Reaction R02035 (GYM71_03585), as in step 2 of module M00006.
3. 6-Phospho-D-gluconate <=> D-Ribulose 5-phosphate. Reaction R01528 (gndA), as in step 3 of module M00006. Alternatively: Reaction R10221 (gndA), as in step 3 of module M00006.
4. D-Ribulose 5-phosphate <=> D-Xylulose 5-phosphate (R01529, EC 5.1.3.1). Catalysed by ribulose-phosphate 3-epimerase: GYM71_01520, GYM71_01655, rpe (GYM71_06100).
5. From the product of step 3: D-Ribulose 5-phosphate <=> D-Ribose 5-phosphate. D-Ribose 5-phosphate <=> D-Ribulose 5-phosphate (R01056, EC 5.3.1.6). Catalysed by ribose 5-phosphate isomerase A: rpiA (GYM71_02885); ribose 5-phosphate isomerase B: rpiB (GYM71_01660), GYM71_09480.
6. D-Ribose 5-phosphate + D-Xylulose 5-phosphate <=> Sedoheptulose 7-phosphate + D-Glyceraldehyde 3-phosphate. Sedoheptulose 7-phosphate + D-Glyceraldehyde 3-phosphate <=> D-Ribose 5-phosphate + D-Xylulose 5-phosphate (R01641, EC 2.2.1.1). Catalysed by transketolase: tkt (GYM71_08305).
7. Sedoheptulose 7-phosphate + D-Glyceraldehyde 3-phosphate <=> D-Erythrose 4-phosphate + D-Fructose 6-phosphate. Reaction R08575. No gene is listed for this step.
8. D-Erythrose 4-phosphate + D-Xylulose 5-phosphate <=> D-Fructose 6-phosphate + D-Glyceraldehyde 3-phosphate. D-Fructose 6-phosphate + D-Glyceraldehyde 3-phosphate <=> D-Erythrose 4-phosphate + D-Xylulose 5-phosphate (R01067, EC 2.2.1.1). Catalysed by transketolase: tkt.
9. D-Fructose 6-phosphate <=> alpha-D-Glucose 6-phosphate. alpha-D-Glucose 6-phosphate <=> D-Fructose 6-phosphate (R13199, EC 5.3.1.9). Catalysed by glucose-6-phosphate isomerase: GYM71_04140.
10. alpha-D-Glucose 6-phosphate <=> beta-D-Glucose 6-phosphate (R02739, EC 5.3.1.9). Catalysed by glucose-6-phosphate isomerase: GYM71_04140.

[Reductive pentose phosphate cycle (Calvin cycle) (module M00165, partly present)]
1. CO2 + D-Ribulose 1,5-bisphosphate <=> 3-Phospho-D-glycerate. Reaction R00024. No gene is listed for this step.
2. 3-Phospho-D-glycerate <=> 3-Phospho-D-glyceroyl phosphate. ATP + 3-Phospho-D-glycerate <=> ADP + 3-Phospho-D-glyceroyl phosphate (R01512, EC 2.7.2.3). Catalysed by phosphoglycerate kinase: GYM71_03840.
3. 3-Phospho-D-glyceroyl phosphate <=> D-Glyceraldehyde 3-phosphate. D-Glyceraldehyde 3-phosphate + Orthophosphate + NAD+ <=> 3-Phospho-D-glyceroyl phosphate + NADH + H+ (R01061, EC 1.2.1.12). Catalysed by glyceraldehyde 3-phosphate dehydrogenase (phosphorylating): gap (GYM71_03835), gap (GYM71_06995).
4. D-Glyceraldehyde 3-phosphate <=> Glycerone phosphate (R01015, EC 5.3.1.1). Catalysed by triosephosphate isomerase (TIM): GYM71_03845.
5. D-Glyceraldehyde 3-phosphate + Glycerone phosphate <=> D-Fructose 1,6-bisphosphate. D-Fructose 1,6-bisphosphate <=> Glycerone phosphate + D-Glyceraldehyde 3-phosphate (R01068, EC 4.1.2.13). Catalysed by fructose-bisphosphate aldolase, class II: fba (GYM71_06965).
6. D-Fructose 1,6-bisphosphate <=> D-Fructose 6-phosphate. Reaction R00762. No gene is listed for this step.
7. D-Fructose 6-phosphate + D-Glyceraldehyde 3-phosphate <=> D-Erythrose 4-phosphate + D-Xylulose 5-phosphate. Reaction R01067 (tkt), as in step 8 of module M00004.
8. D-Erythrose 4-phosphate + Glycerone phosphate <=> Sedoheptulose 1,7-bisphosphate. Sedoheptulose 1,7-bisphosphate <=> Glycerone phosphate + D-Erythrose 4-phosphate (R01829, EC 4.1.2.13). Catalysed by fructose-bisphosphate aldolase, class II: fba.
9. From the product of step 7: D-Erythrose 4-phosphate + D-Fructose 6-phosphate <=> Sedoheptulose 7-phosphate + D-Glyceraldehyde 3-phosphate. Reaction R08575. No gene is listed for this step.
10. From the product of step 8: Sedoheptulose 1,7-bisphosphate <=> Sedoheptulose 7-phosphate. Reaction R01845. No gene is listed for this step.
11. Sedoheptulose 7-phosphate + D-Glyceraldehyde 3-phosphate <=> D-Ribose 5-phosphate + D-Xylulose 5-phosphate. Reaction R01641 (tkt), as in step 6 of module M00004.
12. D-Ribose 5-phosphate <=> D-Ribulose 5-phosphate. Reaction R01056 (rpiA, rpiB, GYM71_09480), as in step 5 of module M00004.
13. From the product of step 11: D-Xylulose 5-phosphate <=> D-Ribulose 5-phosphate. Reaction R01529 (GYM71_01520, GYM71_01655, rpe), as in step 4 of module M00004.
14. D-Ribulose 5-phosphate <=> D-Ribulose 1,5-bisphosphate. Reaction R01523. No gene is listed for this step.

[Semi-phosphorylative Entner-Doudoroff pathway, gluconate => glycerate-3P (module M00308, partly present)]
1. D-Gluconic acid <=> 2-Dehydro-3-deoxy-D-gluconate. Reaction R01538. No gene is listed for this step.
2. 2-Dehydro-3-deoxy-D-gluconate <=> 2-Dehydro-3-deoxy-6-phospho-D-gluconate. ATP + 2-Dehydro-3-deoxy-D-gluconate <=> ADP + 2-Dehydro-3-deoxy-6-phospho-D-gluconate (R01541, EC 2.7.1.45). Catalysed by 2-dehydro-3-deoxygluconokinase: GYM71_01635.
3. 2-Dehydro-3-deoxy-6-phospho-D-gluconate <=> D-Glyceraldehyde 3-phosphate + Pyruvate (R05605, EC 4.1.2.14). Catalysed by 2-dehydro-3-deoxyphosphogluconate aldolase / (4S)-4-hydroxy-2-oxoglutarate aldolase: GYM71_01275, GYM71_01570, eda (GYM71_01645).
4. D-Glyceraldehyde 3-phosphate <=> 3-Phospho-D-glyceroyl phosphate. Reaction R01061 (gap), as in step 3 of module M00165.
5. 3-Phospho-D-glyceroyl phosphate <=> 3-Phospho-D-glycerate. Reaction R01512 (GYM71_03840), as in step 2 of module M00165.

[Formaldehyde assimilation, ribulose monophosphate pathway (module M00345, partly present)]
1. D-Ribulose 5-phosphate + Formaldehyde <=> D-arabino-Hex-3-ulose 6-phosphate. Reaction R05338. No gene is listed for this step.
2. D-arabino-Hex-3-ulose 6-phosphate <=> D-Fructose 6-phosphate (R05339, EC 5.3.1.27). Catalysed by 6-phospho-3-hexuloisomerase: GYM71_01550, GYM71_09460.
3. D-Fructose 6-phosphate <=> D-Fructose 1,6-bisphosphate. ATP + D-Fructose 6-phosphate <=> ADP + D-Fructose 1,6-bisphosphate (R00756, EC 2.7.1.11). Catalysed by 6-phosphofructokinase 1: pfkA (GYM71_04775).
4. D-Fructose 1,6-bisphosphate <=> D-Glyceraldehyde 3-phosphate. Reaction R01068 (fba), as in step 5 of module M00165.

[Further reactions]
Acetyl-CoA <=> Malonyl-CoA. ATP + Acetyl-CoA + HCO3- <=> ADP + Orthophosphate + Malonyl-CoA (R00742, EC 6.4.1.2). Catalysed by acetyl-CoA carboxylase, biotin carboxylase subunit: GYM71_08410; acetyl-CoA carboxylase carboxyl transferase subunit alpha: GYM71_08400; acetyl-CoA carboxylase carboxyl transferase subunit beta: GYM71_08405; acetyl-CoA carboxylase biotin carboxyl carrier protein: accB (GYM71_08420).
Fumarate <=> (S)-Malate. (S)-Malate <=> Fumarate + H2O (R01082, EC 4.2.1.2). Catalysed by fumarate hydratase, class II: GYM71_05380.
Acetoacetyl-CoA <=> Acetyl-CoA. 2 Acetyl-CoA <=> CoA + Acetoacetyl-CoA (R00238, EC 2.3.1.9). Catalysed by acetyl-CoA C-acetyltransferase: GYM71_03465.
5-Oxopentanoate <=> Glutarate. 5-Oxopentanoate + NAD+ + H2O <=> Glutarate + NADH + H+ (R02401, EC 1.2.1.20). Catalysed by succinate-semialdehyde dehydrogenase / glutarate-semialdehyde dehydrogenase: GYM71_01895.
Hydroxypyruvate <=> D-Glycerate. D-Glycerate + NAD+ <=> Hydroxypyruvate + NADH + H+ (R01388, EC 1.1.1.29). Catalysed by glycerate dehydrogenase: GYM71_02090.
2-Phospho-D-glycerate <=> Phosphoenolpyruvate. 2-Phospho-D-glycerate <=> Phosphoenolpyruvate + H2O (R00658, EC 4.2.1.11). Catalysed by enolase 1/2/3: eno (GYM71_05615).
4-Methylbenzyl alcohol <=> p-Tolualdehyde. 4-Methylbenzyl alcohol + NAD+ <=> p-Tolualdehyde + NADH + H+ (R05282, EC 1.1.1.90). Catalysed by aryl-alcohol dehydrogenase: GYM71_09655.
2-Methylbenzyl alcohol <=> 2-Methylbenzaldehyde. 2-Methylbenzyl alcohol + NAD+ <=> 2-Methylbenzaldehyde + NADH + H+ (R05348, EC 1.1.1.90). Catalysed by aryl-alcohol dehydrogenase: GYM71_09655.
3-Methylbenzyl alcohol <=> 3-Methylbenzaldehyde. 3-Methylbenzyl alcohol + NAD+ <=> 3-Methylbenzaldehyde + NADH + H+ (R05347, EC 1.1.1.90). Catalysed by aryl-alcohol dehydrogenase: GYM71_09655.
Formate + Tetrahydrofolate <=> 10-Formyltetrahydrofolate. Tetrahydrofolate + Formate + ATP <=> ADP + Orthophosphate + 10-Formyltetrahydrofolate (R00943, EC 6.3.4.3). Catalysed by formate--tetrahydrofolate ligase: GYM71_05015.
10-Formyltetrahydrofolate <=> 5,10-Methenyltetrahydrofolate. 5,10-Methenyltetrahydrofolate + H2O <=> 10-Formyltetrahydrofolate + H+ (R01655, EC 3.5.4.9). Catalysed by methylenetetrahydrofolate dehydrogenase (NADP+) / methenyltetrahydrofolate cyclohydrolase: GYM71_06180.
5,10-Methenyltetrahydrofolate <=> 5,10-Methylenetetrahydrofolate. 5,10-Methylenetetrahydrofolate + NADP+ <=> 5,10-Methenyltetrahydrofolate + NADPH (R01220, EC 1.5.1.5). Catalysed by methylenetetrahydrofolate dehydrogenase (NADP+) / methenyltetrahydrofolate cyclohydrolase: GYM71_06180.
Coenzyme F420-0 <=> Coenzyme F420-1. Coenzyme F420-0 + GTP + L-Glutamate <=> Coenzyme F420-1 + GDP + Orthophosphate (R09399, EC 6.3.2.31). Catalysed by coenzyme F420-0:L-glutamate ligase / coenzyme F420-1:gamma-L-glutamate ligase: GYM71_01680.
Coenzyme F420-1 <=> Coenzyme F420. Coenzyme F420-1 + GTP + L-Glutamate <=> Coenzyme F420 + GDP + Orthophosphate (R09400, EC 6.3.2.34). Catalysed by coenzyme F420-0:L-glutamate ligase / coenzyme F420-1:gamma-L-glutamate ligase: GYM71_01680.
D-Galactonate <=> 2-Dehydro-3-deoxy-D-galactonate. D-Galactonate <=> 2-Dehydro-3-deoxy-D-galactonate + H2O (R03033, EC 4.2.1.6). Catalysed by galactonate dehydratase: dgoD (GYM71_01590).
L-Aspartate <=> 4-Phospho-L-aspartate. ATP + L-Aspartate <=> ADP + 4-Phospho-L-aspartate (R00480, EC 2.7.2.4). Catalysed by aspartate kinase: GYM71_09880.
4-Phospho-L-aspartate <=> L-Aspartate 4-semialdehyde. L-Aspartate 4-semialdehyde + Orthophosphate + NADP+ <=> 4-Phospho-L-aspartate + NADPH + H+ (R02291, EC 1.2.1.11). Catalysed by aspartate-semialdehyde dehydrogenase: GYM71_09845.
D-Galacturonate <=> D-Tagaturonate (R01983, EC 5.3.1.12). Catalysed by glucuronate isomerase: uxaC (GYM71_03410).
Benzyl alcohol <=> Benzaldehyde. Benzyl alcohol + NAD+ <=> Benzaldehyde + NADH + H+ (R01763, EC 1.1.1.90). Catalysed by aryl-alcohol dehydrogenase: GYM71_09655.
Glycolate <=> Glyoxylate. Glycolate + NAD+ <=> Glyoxylate + NADH + H+ (R00717, EC 1.1.1.29). Catalysed by glycerate dehydrogenase: GYM71_02090.
Pyruvate <=> Phosphoenolpyruvate. ATP + Pyruvate <=> ADP + Phosphoenolpyruvate (R00200, EC 2.7.1.40). Catalysed by pyruvate kinase: pyk (GYM71_04780).
Succinate semialdehyde <=> Succinate. Succinate semialdehyde + NAD+ + H2O <=> Succinate + NADH + H+ (R00713, EC 1.2.1.16). Catalysed by succinate-semialdehyde dehydrogenase / glutarate-semialdehyde dehydrogenase: GYM71_01895.
Succinate semialdehyde <=> Succinate. Succinate semialdehyde + NADP+ + H2O <=> Succinate + NADPH + H+ (R00714, EC 1.2.1.16, 1.2.1.79). Catalysed by succinate-semialdehyde dehydrogenase / glutarate-semialdehyde dehydrogenase: GYM71_01895.
D-Fructose 6-phosphate <=> D-Erythrose 4-phosphate. D-Fructose 6-phosphate + Orthophosphate <=> Acetyl phosphate + D-Erythrose 4-phosphate + H2O (R00761, EC 4.1.2.22). Catalysed by xylulose-5-phosphate/fructose-6-phosphate phosphoketolase: GYM71_02955.
D-Ribose 5-phosphate <=> 5-Phospho-alpha-D-ribose 1-diphosphate. ATP + D-Ribose 5-phosphate <=> AMP + 5-Phospho-alpha-D-ribose 1-diphosphate (R01049, EC 2.7.6.1). Catalysed by ribose-phosphate pyrophosphokinase: prs (GYM71_01045), GYM71_08600.
2-Phospho-D-glycerate <=> 3-Phospho-D-glycerate (R01518, EC 5.4.2.11). Catalysed by 2,3-bisphosphoglycerate-dependent phosphoglycerate mutase: GYM71_07510, GYM71_09115.
alpha-D-Glucose 6-phosphate <=> beta-D-Fructose 6-phosphate (R02740, EC 5.3.1.9). Catalysed by glucose-6-phosphate isomerase: GYM71_04140.
L-Aspartate 4-semialdehyde <=> (2S,4S)-4-Hydroxy-2,3,4,5-tetrahydrodipicolinate. L-Aspartate 4-semialdehyde + Pyruvate <=> (2S,4S)-4-Hydroxy-2,3,4,5-tetrahydrodipicolinate + H2O (R10147, EC 4.3.3.7). Catalysed by 4-hydroxy-tetrahydrodipicolinate synthase: dapA (GYM71_01285), dapA (GYM71_09860).
D-Tagaturonate <=> D-Fructuronate (R11624, EC 5.1.2.7). Catalysed by tagaturonate epimerase: GYM71_03405.
Ammonia <=> L-Glutamine. ATP + L-Glutamate + Ammonia <=> ADP + Orthophosphate + L-Glutamine (R00253, EC 6.3.1.2). Catalysed by glutamine synthetase: glnA (GYM71_06620).
3'-Phosphoadenylyl sulfate <=> Adenylyl sulfate. 3'-Phosphoadenylyl sulfate + H2O <=> Adenylyl sulfate + Orthophosphate (R00508, EC 3.1.3.7). Catalysed by bifunctional oligoribonuclease and PAP phosphatase NrnA: GYM71_07190.
Carbamoyl phosphate <=> Ammonia + CO2. ATP + Ammonia + HCO3- <=> ADP + Carbamoyl phosphate + H2O (R00150, EC 2.7.2.2). Catalysed by carbamate kinase: arcC (GYM71_00955), arcC (GYM71_08480).
D-Glucose 1-phosphate <=> UDP-glucose. UTP + D-Glucose 1-phosphate <=> Diphosphate + UDP-glucose (R00289, EC 2.7.7.9). Catalysed by UTP--glucose-1-phosphate uridylyltransferase: galU (GYM71_03460).
(R)-Lactate <=> Pyruvate. (R)-Lactate + NAD+ <=> Pyruvate + NADH + H+ (R00704, EC 1.1.1.28). Catalysed by D-lactate dehydrogenase: GYM71_00515, GYM71_03340.
D-Fructose 1-phosphate <=> Glycerone phosphate. D-Fructose 1-phosphate <=> Glycerone phosphate + D-Glyceraldehyde (R02568, EC 4.1.2.13). Catalysed by fructose-bisphosphate aldolase, class II: fba.
alpha-D-Glucose <=> beta-D-Glucose (R01602, EC 5.1.3.3). Catalysed by aldose 1-epimerase: GYM71_08135.
D-Glucose 1-phosphate <=> alpha-D-Glucose 6-phosphate (R00959, EC 5.4.2.2). Catalysed by phosphoglucomutase: GYM71_03740.
Butanoyl-CoA <=> Crotonoyl-CoA. Butanoyl-CoA + FAD <=> FADH2 + Crotonoyl-CoA (R01175, EC 1.3.8.1). Catalysed by butyryl-CoA dehydrogenase: GYM71_00595.
Benzoyl phosphate <=> Benzoate. Benzoyl phosphate + H2O <=> Benzoate + Orthophosphate (R01421, EC 3.6.1.7). Catalysed by acylphosphatase: GYM71_06695.
D-Glucuronate <=> D-Fructuronate (R01482, EC 5.3.1.12). Catalysed by glucuronate isomerase: uxaC.
L-Rhamnose <=> L-Rhamnulose (R02437, EC 5.3.1.14). Catalysed by L-rhamnose isomerase: GYM71_02045.
L-Rhamnulose <=> L-Rhamnulose 1-phosphate. ATP + L-Rhamnulose <=> ADP + L-Rhamnulose 1-phosphate (R03014, EC 2.7.1.5). Catalysed by rhamnulokinase: rhaB (GYM71_02035).
L-Rhamnulose 1-phosphate <=> (S)-Lactaldehyde + Glycerone phosphate. L-Rhamnulose 1-phosphate <=> Glycerone phosphate + (S)-Lactaldehyde (R02263, EC 4.1.2.19). Catalysed by rhamnulose-1-phosphate aldolase: rhaD (GYM71_02050).
(S)-Lactate <=> Pyruvate. (S)-Lactate + NAD+ <=> Pyruvate + NADH + H+ (R00703, EC 1.1.1.27). Catalysed by L-lactate dehydrogenase: GYM71_01750, GYM71_05370, GYM71_08110.
(S)-Lactate <=> (S)-Malate. (S)-Malate <=> (S)-Lactate + CO2 (R11074, EC 4.1.1.101). Catalysed by malolactic enzyme: GYM71_01915.
D-Mannonate <=> D-Fructuronate. D-Mannonate + NAD+ <=> D-Fructuronate + NADH + H+ (R02454, EC 1.1.1.57). Catalysed by fructuronate reductase: GYM71_03370, GYM71_03390.
N-Succinyl-LL-2,6-diaminoheptanedioate <=> LL-2,6-Diaminoheptanedioate. N-Succinyl-LL-2,6-diaminoheptanedioate + H2O <=> Succinate + LL-2,6-Diaminoheptanedioate (R02734, EC 3.5.1.18). Catalysed by succinyl-diaminopimelate desuccinylase: GYM71_08940.
LL-2,6-Diaminoheptanedioate <=> meso-2,6-Diaminoheptanedioate (R02735, EC 5.1.1.7). Catalysed by diaminopimelate epimerase: GYM71_09885.
meso-2,6-Diaminoheptanedioate <=> L-Lysine. meso-2,6-Diaminoheptanedioate <=> L-Lysine + CO2 (R00451, EC 4.1.1.20). Catalysed by diaminopimelate decarboxylase: lysA (GYM71_09875).
L-Fuculose 1-phosphate <=> (S)-Lactaldehyde + Glycerone phosphate. L-Fuculose 1-phosphate <=> Glycerone phosphate + (S)-Lactaldehyde (R02262, EC 4.1.2.17). Catalysed by L-fuculose-phosphate aldolase: GYM71_10065.
D-Fructose <=> D-Fructose 1-phosphate. Protein N(pi)-phospho-L-histidine + D-Fructose <=> Protein histidine + D-Fructose 1-phosphate (R03232, EC 2.7.1.202). Catalysed by fructose PTS system EIIA component: GYM71_02905, GYM71_07685; fructose PTS system EIIB component: GYM71_02910, GYM71_07680; fructose PTS system EIIBC or EIIC component: GYM71_02915, GYM71_07675, GYM71_09000.
2-Carboxy-2,5-dihydro-5-oxofuran-2-acetate <=> 2-Oxo-2,3-dihydrofuran-5-acetate. 2-Carboxy-2,5-dihydro-5-oxofuran-2-acetate <=> 2-Oxo-2,3-dihydrofuran-5-acetate + CO2 (R03470, EC 4.1.1.44). Catalysed by 4-carboxymuconolactone decarboxylase: GYM71_00415, GYM71_05530, GYM71_09065.
D-Allose 6-phosphate <=> D-Allulose 6-phosphate (R09030, EC 5.3.1.6). Catalysed by ribose 5-phosphate isomerase B: rpiB, GYM71_09480.
2,3,4,5-Tetrahydrodipicolinate <=> (2S,4S)-4-Hydroxy-2,3,4,5-tetrahydrodipicolinate. 2,3,4,5-Tetrahydrodipicolinate + NAD+ + H2O <=> (2S,4S)-4-Hydroxy-2,3,4,5-tetrahydrodipicolinate + NADH + H+ (R04198, EC 1.17.1.8). Catalysed by 4-hydroxy-tetrahydrodipicolinate reductase: GYM71_09855.
2,3,4,5-Tetrahydrodipicolinate <=> (2S,4S)-4-Hydroxy-2,3,4,5-tetrahydrodipicolinate. 2,3,4,5-Tetrahydrodipicolinate + NADP+ + H2O <=> (2S,4S)-4-Hydroxy-2,3,4,5-tetrahydrodipicolinate + NADPH + H+ (R04199, EC 1.17.1.8). Catalysed by 4-hydroxy-tetrahydrodipicolinate reductase: GYM71_09855.
D-Mannonate <=> 2-Dehydro-3-deoxy-D-gluconate. D-Mannonate <=> 2-Dehydro-3-deoxy-D-gluconate + H2O (R05606, EC 4.2.1.8). Catalysed by mannonate dehydratase: uxuA (GYM71_03385).
scyllo-Inositol <=> 2,4,6/3,5-Pentahydroxycyclohexanone. scyllo-Inositol + NADP+ <=> 2,4,6/3,5-Pentahydroxycyclohexanone + NADPH + H+ (R09954, EC 1.1.1.-). Catalysed by scyllo-inositol 2-dehydrogenase (NADP+): GYM71_09135.

[Modules complete in this genome]
Pentose phosphate pathway, oxidative phase, glucose-6P => ribulose-5P (M00006)
Ascorbate degradation, ascorbate => D-xylulose-5P (M00550)
Phosphate acetyltransferase-acetate kinase pathway, acetyl-CoA => acetate (M00579)
